Organism: Cedecea davisae DSM 4568
Category: Metabolite Pathway / Metabolic
Propagated by homology from SMP0653491

Summary:
The metabolism of 1-Acyl-sn-glycero-3-phosphoethanolamine compounds represents a tightly coordinated sequence of biosynthetic and degradative processes that connect lipid metabolism with central carbon pathways such as glycolysis. The pathway typically begins with the formation of glycerol 3-phosphate, generated through the NADPH-dependent reduction of dihydroxyacetone phosphate (DHAP) by glycerol-3-phosphate dehydrogenase, linking the lipid pathway to glycolytic intermediates. This glycerol 3-phosphate then serves as a foundational scaffold for phospholipid biosynthesis. In the first acylation step, glycerol-3-phosphate acyltransferase transfers an acyl group from a corresponding acyl-CoA (such as lauroyl-, myristoyl-, or palmitoyl-CoA) to the sn-1 position, producing a lysophosphatidic acid (LysoPA) species. A second acyl chain, typically unsaturated, is added at the sn-2 position by 1-acylglycerol-3-phosphate O-acyltransferase, forming a fully acylated phosphatidic acid (PA). This PA is then activated by CDP-diglyceride synthetase using cytidine triphosphate (CTP) to yield CDP-diacylglycerol (CDP-DG), a key intermediate in the biosynthesis of phospholipids. Through the action of phosphatidylserine synthase, L-serine is incorporated to form phosphatidylserine (PS), which is subsequently decarboxylated by phosphatidylserine decarboxylase to produce phosphatidylethanolamine (PE). This PE can then undergo N-acylation of its ethanolamine headgroup, catalyzed by phospholipase A1, which transfers an additional acyl group (often saturated) from an acyl-CoA to form 1-Acyl-sn-glycero-3-phosphoethanolamine (N-acyl-PE). At this point, the N-acyl-PE molecule may function as a membrane-associated signaling or structural lipid. However, it can also be routed back into central metabolism. Glycerophosphoryl diester phosphodiesterase hydrolyzes the compound to yield 1-acyl-sn-glycerol 3-phosphate, ethanolamine, and a proton. The liberated ethanolamine is further catabolized by ethanolamine ammonia-lyase, which converts it into acetaldehyde and ammonia. Acetaldehyde is then oxidized by acetaldehyde dehydrogenase in the presence of NAD⁺ and Coenzyme A to form acetyl-CoA, a core metabolic intermediate that feeds directly into the TCA cycle or glycolysis via the acetyl-CoA.

Pathway: 1-Acyl-sn-glycero-3-phosphoethanolamine (N-C18:0) metabolism (SMP0697437)